AGORA2 Streptococcus pneumoniae GA58581: Transport, extracellular
Organism: Streptococcus pneumoniae GA58581
142 reactions and 118 genes.

1. 4-aminobenzoic acid transport via proton symport
   4-Aminobenzoate [extracellular space] + proton [extracellular space] -> 4-Aminobenzoate [cytosol] + proton [cytosol]

2. Acetaldehyde Reversible Transport
   Acetaldehyde [extracellular space] <-> Acetaldehyde [cytosol]
   MetaNetX MNXR95212

3. N-acetylglucosamine transport via proton symport irreversible
   N-acetyl-D-glucosamine [extracellular space] + proton [extracellular space] -> N-acetyl-D-glucosamine [cytosol] + proton [cytosol]

4. N-Acetyl-D-glucosamine transport via PEP:Pyr PTS, EC 2.7.1.69
   N-acetyl-D-glucosamine [extracellular space] + Phosphoenolpyruvate [cytosol] -> N-acetyl-D-glucosamine 6-phosphate(2-) [cytosol] + Pyruvate [cytosol]
   Genes: CN59_RS09085 and CN59_RS09085 and unknown gene and CN59_RS05895
   MetaNetX MNXR81468

5. N-acetylneuraminic acid uptake via ABC transporter
   N-acetylneuraminate [extracellular space] + ATP [cytosol] + Water [cytosol] -> N-acetylneuraminate [cytosol] + ADP [cytosol] + proton [cytosol] + hydrogenphosphate [cytosol]

6. acetate transporter
   Acetate [extracellular space] <-> Acetate [cytosol]

7. adenine transport in via proton symport
   Adenine [extracellular space] + proton [extracellular space] -> Adenine [cytosol] + proton [cytosol]

8. L-alanyl-L-aspartate transport via ABC system
   L-alanyl-L-aspartate [extracellular space] + ATP [cytosol] + Water [cytosol] -> ADP [cytosol] + L-alanyl-L-aspartate [cytosol] + proton [cytosol] + hydrogenphosphate [cytosol]
   Genes: CN59_RS10150 or CN59_RS10160 or CN59_RS10155 or (CN59_RS08360 or CN59_RS10170 or CN59_RS14315 or CN59_RS04840 or CN59_RS13895)
   MetaNetX MNXR66728

9. L-alanyl-L-glutamine transport via ABC system
   L-alanyl-L-glutamine [extracellular space] + ATP [cytosol] + Water [cytosol] -> ADP [cytosol] + L-alanyl-L-glutamine [cytosol] + proton [cytosol] + hydrogenphosphate [cytosol]
   Genes: CN59_RS10150 or CN59_RS10160 or CN59_RS10155 or (CN59_RS10170 or CN59_RS08360 or CN59_RS14315 or CN59_RS13895 or CN59_RS04840)
   MetaNetX MNXR66733

10. L-alanyl-L-glutamate transport via ABC system
   L-alanyl-L-glutamate [extracellular space] + ATP [cytosol] + Water [cytosol] -> ADP [cytosol] + L-alanyl-L-glutamate [cytosol] + proton [cytosol] + hydrogenphosphate [cytosol]
   Genes: CN59_RS10150 or CN59_RS10160 or CN59_RS10155 or (CN59_RS13895 or CN59_RS04840 or CN59_RS14315 or CN59_RS08360 or CN59_RS10170)
   MetaNetX MNXR27782

11. L-alanylglycine transport via ABC system
   L-alanylglycine [extracellular space] + ATP [cytosol] + Water [cytosol] -> ADP [cytosol] + L-alanylglycine [cytosol] + proton [cytosol] + hydrogenphosphate [cytosol]
   Genes: CN59_RS10150 or CN59_RS10160 or CN59_RS10155 or (CN59_RS14315 or CN59_RS08360 or CN59_RS10170 or CN59_RS13895 or CN59_RS04840)
   MetaNetX MNXR66734

12. L-alanyl-L-histidine transport via ABC system
   L-alanyl-L-histidine [extracellular space] + ATP [cytosol] + Water [cytosol] -> ADP [cytosol] + L-alanyl-L-histidine [cytosol] + proton [cytosol] + hydrogenphosphate [cytosol]
   Genes: CN59_RS10150 or CN59_RS10160 or CN59_RS10155 or (CN59_RS14315 or CN59_RS10170 or CN59_RS08360 or CN59_RS04840 or CN59_RS13895)
   MetaNetX MNXR66735

13. L-alanyl-L-leucine transport via ABC system
   L-alanyl-L-leucine [extracellular space] + ATP [cytosol] + Water [cytosol] -> ADP [cytosol] + L-alanyl-L-leucine [cytosol] + proton [cytosol] + hydrogenphosphate [cytosol]
   Genes: CN59_RS10150 or CN59_RS10160 or CN59_RS10155 or (CN59_RS14315 or CN59_RS08360 or CN59_RS10170 or CN59_RS04840 or CN59_RS13895)
   MetaNetX MNXR66736

14. L-alanyl-L-threonine transport via ABC system
   L-alanyl-L-threonine [extracellular space] + ATP [cytosol] + Water [cytosol] -> ADP [cytosol] + L-alanyl-L-threonine [cytosol] + proton [cytosol] + hydrogenphosphate [cytosol]
   Genes: CN59_RS10150 or CN59_RS10160 or CN59_RS10155 or (CN59_RS14315 or CN59_RS10170 or CN59_RS08360 or CN59_RS13895 or CN59_RS04840)
   MetaNetX MNXR79909

15. L-Alanine Reversible Transport via Proton Symport
   L-alanine [extracellular space] + proton [extracellular space] <-> L-alanine [cytosol] + proton [cytosol]
   MetaNetX MNXR95704

16. arbutin transport via PEP:Pyr PTS
   Arbutin [extracellular space] + Phosphoenolpyruvate [cytosol] -> Arbutin 6-phosphate [cytosol] + Pyruvate [cytosol]
   Genes: CN59_RS05895 and unknown gene and CN59_RS12635 and CN59_RS12635 and CN59_RS12635
   MetaNetX MNXR27756

17. L-arabinose transport via ABC system, EC 3.6.3.17
   L-arabinose [extracellular space] + ATP [cytosol] + Water [cytosol] -> ADP [cytosol] + L-arabinose [cytosol] + proton [cytosol] + hydrogenphosphate [cytosol]
   Genes: (CN59_RS10200 and (CN59_RS03585 or CN59_RS10195) and (CN59_RS09635 or CN59_RS10190 or CN59_RS11705)) or CN59_RS08620
   MetaNetX MNXR774

18. L-arginine transport via ABC system, EC 3.6.3.21
   L-arginine [extracellular space] + ATP [cytosol] + Water [cytosol] -> ADP [cytosol] + L-arginine [cytosol] + proton [cytosol] + hydrogenphosphate [cytosol]
   Genes: 1105118.3.2161_30.peg or 1105118.3.428_30.peg
   MetaNetX MNXR785

19. Y+Lat2 Utilized Transport
   L-arginine [extracellular space] + Ornithine [cytosol] <-> L-arginine [cytosol] + Ornithine [extracellular space]
   Genes: 1105118.3.1737.peg
   MetaNetX MNXR30738

20. L arginine transport in via proton symport
   L-arginine [extracellular space] + proton [extracellular space] -> L-arginine [cytosol] + proton [cytosol]
   MetaNetX MNXR786

21. L-asparagine reversible transport via proton symport
   L-asparagine [extracellular space] + proton [extracellular space] <-> L-asparagine [cytosol] + proton [cytosol]
   MetaNetX MNXR849

22. L-aspartate reversible transport via proton symport
   L-aspartate [extracellular space] + proton [extracellular space] <-> L-aspartate [cytosol] + proton [cytosol]
   MetaNetX MNXR873

23. Biotin transport via ABC system
   ATP [cytosol] + Biotin [extracellular space] + Water [cytosol] -> ADP [cytosol] + Biotin [cytosol] + proton [cytosol] + hydrogenphosphate [cytosol]
   Genes: 1105118.3.2127_16.peg
   MetaNetX MNXR27598

24. Calcium transport via proton antiport, irreversible
   calcium(2+) [extracellular space] + proton [cytosol] -> calcium(2+) [cytosol] + proton [extracellular space]
   MetaNetX MNXR1036

25. cadmium transport out via ABC system, EC 3.6.3.3, 3.6.3.46
   ATP [cytosol] + Cadmium [cytosol] + Water [cytosol] -> ADP [cytosol] + Cadmium [extracellular space] + proton [cytosol] + hydrogenphosphate [cytosol]
   Genes: CN59_RS12015 or CN59_RS13310
   MetaNetX MNXR19981

26. cadmium transport out via antiport, reversible
   Cadmium [cytosol] + proton [extracellular space] + potassium [extracellular space] <-> Cadmium [extracellular space] + proton [cytosol] + potassium [cytosol]
   Genes: CN59_RS09930
   MetaNetX MNXR79902

27. potassium transport via uniport reversible (facilitated diffusion)
   potassium [extracellular space] <-> potassium [cytosol]
   MetaNetX MNXR3189

28. potassium proton antiporter irreversible
   proton [extracellular space] + potassium [cytosol] -> proton [cytosol] + potassium [extracellular space]
   Genes: (CN59_RS12205 or CN59_RS03535) or (CN59_RS03540 or CN59_RS12210)

29. Zinc transport out via antiport
   proton [extracellular space] + potassium [extracellular space] + Zinc [cytosol] <-> proton [cytosol] + potassium [cytosol] + Zinc [extracellular space]
   Genes: CN59_RS09930
   MetaNetX MNXR27629

30. zinc transport via ABC system, EC 3.6.3.5
   ATP [cytosol] + Water [cytosol] + Zinc [extracellular space] -> ADP [cytosol] + proton [cytosol] + hydrogenphosphate [cytosol] + Zinc [cytosol]
   Genes: CN59_RS11675 and unknown gene and CN59_RS11670
   MetaNetX MNXR5385

31. cellobiose transport via PEPPyr PTS
   cellobiose [extracellular space] + Phosphoenolpyruvate [cytosol] -> 6-Phospho-beta-D-glucosyl-(1,4)-D-glucose [cytosol] + Pyruvate [cytosol]
   Genes: ((CN59_RS09695 or CN59_RS09715 or CN59_RS10905 or CN59_RS04375) and (CN59_RS10915 or CN59_RS09700 or CN59_RS04365)) or (CN59_RS10910 or CN59_RS04370 or CN59_RS09705)
   MetaNetX MNXR66727

32. L-cysteinylglycine transport via ABC system
   ATP [cytosol] + L-cysteinylglycine [extracellular space] + Water [cytosol] -> ADP [cytosol] + L-cysteinylglycine [cytosol] + proton [cytosol] + hydrogenphosphate [cytosol]
   Genes: CN59_RS10150 or CN59_RS10160 or CN59_RS10155 or (CN59_RS13895 or CN59_RS04840 or CN59_RS14315 or CN59_RS10170 or CN59_RS08360)
   MetaNetX MNXR1130

33. CO2 Transporter via Diffusion
   Carbon dioxide [extracellular space] <-> Carbon dioxide [cytosol]
   MetaNetX MNXR96810

34. cobalt transport in/out via permease (no H+)
   Co2+ [cytosol] <-> Co2+ [extracellular space]
   Genes: CN59_RS09420 or CN59_RS04070
   MetaNetX MNXR82021

35. L-cysteine transport via ABC system, EC 3.6.3.21
   ATP [cytosol] + L-cysteine [extracellular space] + Water [cytosol] -> ADP [cytosol] + L-cysteine [cytosol] + proton [cytosol] + hydrogenphosphate [cytosol]
   Genes: 1105118.3.1015_20.peg or 1105118.3.141_19.peg or 1105118.3.143_19.peg or 1105118.3.1970_19.peg
   MetaNetX MNXR1366

36. M-diaminopimelic acid ABC transport
   meso-2,6-Diaminoheptanedioate [extracellular space] + ATP [cytosol] + Water [cytosol] -> meso-2,6-Diaminoheptanedioate [cytosol] + ADP [cytosol] + proton [cytosol] + hydrogenphosphate [cytosol]
   MetaNetX MNXR1433

37. Gemcitabine (2,2-difluorodeoxycytidine) Purine nucleoside ABC transporter
   ATP [cytosol] + Gemcitabine [extracellular space] + Water [cytosol] -> ADP [cytosol] + Gemcitabine [cytosol] + proton [cytosol] + hydrogenphosphate [cytosol]
   Genes: 1105118.3.2184_22.peg or 1105118.3.2185_23.peg or 1105118.3.2186_24.peg or 1105118.3.2187_25.peg

38. 2,2-Difluorodeoxyuridine export
   2,2-Difluorodeoxyuridine [cytosol] -> 2,2-Difluorodeoxyuridine [extracellular space]
   Genes: 1105118.3.2184_22.peg or 1105118.3.2185_23.peg or 1105118.3.2186_24.peg or 1105118.3.2187_25.peg

39. ethanol reversible transport via proton symport
   Ethanol [extracellular space] + proton [extracellular space] <-> Ethanol [cytosol] + proton [cytosol]

40. iron (II) transport via ABC system
   ATP [cytosol] + Fe2+ [extracellular space] + Water [cytosol] -> ADP [cytosol] + Fe2+ [cytosol] + proton [cytosol] + hydrogenphosphate [cytosol]
   MetaNetX MNXR2211

41. iron (III) transport via ABC system, EC 3.6.3.30
   ATP [cytosol] + Fe3+ [extracellular space] + Water [cytosol] -> ADP [cytosol] + Fe3+ [cytosol] + proton [cytosol] + hydrogenphosphate [cytosol]
   MetaNetX MNXR2227

42. formate transport via diffusion
   Formate [extracellular space] <-> Formate [cytosol]

43. D-fructose transport via PEP:Pyr PTS
   D-Fructose [extracellular space] + Phosphoenolpyruvate [cytosol] -> D-Fructose 1-phosphate [cytosol] + Pyruvate [cytosol]
   Genes: CN59_RS05895 and unknown gene and CN59_RS14025 and CN59_RS14025 and CN59_RS14025
   MetaNetX MNXR82881

44. Transport of D-Fructose via Uniport
   D-Fructose [extracellular space] <-> D-Fructose [cytosol]
   MetaNetX MNXR99663

45. Galactitol transport via PEP:Pyr PTS
   galactitol [extracellular space] + Phosphoenolpyruvate [cytosol] -> Galactitol 1-phosphate [cytosol] + Pyruvate [cytosol]
   Genes: CN59_RS05895 and unknown genes
   MetaNetX MNXR2532

46. D-galactose transport via ABC system, EC 3.6.3.17
   ATP [cytosol] + D-Galactose [extracellular space] + Water [cytosol] -> ADP [cytosol] + D-Galactose [cytosol] + proton [cytosol] + hydrogenphosphate [cytosol]
   MetaNetX MNXR50923

47. D-glucosamine transport via PEP:Pyr PTS
   D-Glucosamine [extracellular space] + Phosphoenolpyruvate [cytosol] -> D-Glucosamine 6-phosphate [cytosol] + Pyruvate [cytosol]
   Genes: CN59_RS05895 and unknown gene
   MetaNetX MNXR2545

48. glucuronate transport in via proton symport
   D-glucuronate [extracellular space] + proton [extracellular space] <-> D-glucuronate [cytosol] + proton [cytosol]
   MetaNetX MNXR2684

49. D-glucose transport via ABC system, EC 3.6.3.17
   ATP [cytosol] + D-glucose [extracellular space] + Water [cytosol] -> ADP [cytosol] + D-glucose [cytosol] + proton [cytosol] + hydrogenphosphate [cytosol]
   Genes: (CN59_RS10200 and (CN59_RS09635 or CN59_RS10190 or CN59_RS11705) and (CN59_RS03585 or CN59_RS10195)) or CN59_RS08620
   MetaNetX MNXR93922

50. D-glucose transport via PEP:Pyr PTS
   D-glucose [extracellular space] + Phosphoenolpyruvate [cytosol] -> D-Glucose 6-phosphate [cytosol] + Pyruvate [cytosol]
   Genes: (unknown gene and CN59_RS05895 and unknown genes or (CN59_RS13450 and CN59_RS13450)
   MetaNetX MNXR93928

51. L-glutamate transport via proton symport, reversible
   L-glutamate [extracellular space] + proton [extracellular space] <-> L-glutamate [cytosol] + proton [cytosol]
   MetaNetX MNXR31615

52. Glycyl-L-asparagine transport via ABC system
   ATP [cytosol] + Glycyl-L-asparagine [extracellular space] + Water [cytosol] -> ADP [cytosol] + Glycyl-L-asparagine [cytosol] + proton [cytosol] + hydrogenphosphate [cytosol]
   Genes: CN59_RS10150 or CN59_RS10160 or CN59_RS10155 or (CN59_RS10170 or CN59_RS08360 or CN59_RS14315 or CN59_RS04840 or CN59_RS13895)
   MetaNetX MNXR66738

53. Glycyl-L-aspartate transport via ABC system
   ATP [cytosol] + Glycyl-L-aspartate [extracellular space] + Water [cytosol] -> ADP [cytosol] + Glycyl-L-aspartate [cytosol] + proton [cytosol] + hydrogenphosphate [cytosol]
   Genes: CN59_RS10150 or CN59_RS10160 or CN59_RS10155 or (CN59_RS14315 or CN59_RS10170 or CN59_RS08360 or CN59_RS04840 or CN59_RS13895)
   MetaNetX MNXR66732

54. Glycine betaine transport via ABC system
   ATP [cytosol] + glycine betaine [extracellular space] + Water [cytosol] -> ADP [cytosol] + glycine betaine [cytosol] + proton [cytosol] + hydrogenphosphate [cytosol]
   Genes: CN59_RS09950 or CN59_RS09945
   MetaNetX MNXR2744

55. Gly-Cys ABC transporter
   ATP [cytosol] + Gly-Cys [extracellular space] + Water [cytosol] -> ADP [cytosol] + Gly-Cys [cytosol] + proton [cytosol] + hydrogenphosphate [cytosol]
   Genes: CN59_RS10150 or CN59_RS10160 or CN59_RS10155 or (CN59_RS04840 or CN59_RS13895 or CN59_RS14315 or CN59_RS08360 or CN59_RS10170)
   MetaNetX MNXR29608

56. Glycerol Transport via Channel
   Glycerol [cytosol] <-> Glycerol [extracellular space]
   Genes: CN59_RS11620
   MetaNetX MNXR100343

57. Glycyl-L-glutamine transport via ABC system
   ATP [cytosol] + Glycyl-L-glutamine [extracellular space] + Water [cytosol] -> ADP [cytosol] + Glycyl-L-glutamine [cytosol] + proton [cytosol] + hydrogenphosphate [cytosol]
   Genes: CN59_RS10150 or CN59_RS10160 or CN59_RS10155 or (CN59_RS10170 or CN59_RS08360 or CN59_RS14315 or CN59_RS13895 or CN59_RS04840)
   MetaNetX MNXR66739

58. Glycyl-L-glutamate transport via ABC system
   ATP [cytosol] + Glycyl-L-glutamate [extracellular space] + Water [cytosol] -> ADP [cytosol] + Glycyl-L-glutamate [cytosol] + proton [cytosol] + hydrogenphosphate [cytosol]
   Genes: CN59_RS10150 or CN59_RS10160 or CN59_RS10155 or (CN59_RS13895 or CN59_RS04840 or CN59_RS14315 or CN59_RS08360 or CN59_RS10170)
   MetaNetX MNXR66729

59. Transport of Glycylleucine by the Apical Pept1 Amino Acid Transporters
   Glycylleucine [extracellular space] + proton [extracellular space] -> Glycylleucine [cytosol] + proton [cytosol]
   Genes: CN59_RS10150 or CN59_RS10160 or CN59_RS10155 or (CN59_RS08360 or CN59_RS10170 or CN59_RS14315 or CN59_RS04840 or CN59_RS13895)
   MetaNetX MNXR100350

60. Glycyl-L-methionine transport via ABC system
   ATP [cytosol] + Glycyl-L-methionine [extracellular space] + Water [cytosol] -> ADP [cytosol] + Glycyl-L-methionine [cytosol] + proton [cytosol] + hydrogenphosphate [cytosol]
   Genes: CN59_RS10150 or CN59_RS10160 or CN59_RS10155 or (CN59_RS14315 or CN59_RS08360 or CN59_RS10170 or CN59_RS13895 or CN59_RS04840)
   MetaNetX MNXR66730

61. Glycyl-L-phenylalanine transport via ABC system
   ATP [cytosol] + Glycylphenylalanine [extracellular space] + Water [cytosol] -> ADP [cytosol] + Glycylphenylalanine [cytosol] + proton [cytosol] + hydrogenphosphate [cytosol]
   Genes: CN59_RS10150 or CN59_RS10160 or CN59_RS10155 or (CN59_RS13895 or CN59_RS04840 or CN59_RS14315 or CN59_RS08360 or CN59_RS10170)
   MetaNetX MNXR29610

62. Glycyl-L-proline transport via ABC system
   ATP [cytosol] + Glycylproline [extracellular space] + Water [cytosol] -> ADP [cytosol] + Glycylproline [cytosol] + proton [cytosol] + hydrogenphosphate [cytosol]
   Genes: CN59_RS10150 or CN59_RS10160 or CN59_RS10155 or (CN59_RS10170 or CN59_RS08360 or CN59_RS14315 or CN59_RS13895 or CN59_RS04840)
   MetaNetX MNXR27780

63. Glycyl-L-tyrosine transport via ABC system
   ATP [cytosol] + Glycyl-L-tyrosine [extracellular space] + Water [cytosol] -> ADP [cytosol] + Glycyl-L-tyrosine [cytosol] + proton [cytosol] + hydrogenphosphate [cytosol]
   Genes: CN59_RS10150 or CN59_RS10160 or CN59_RS10155 or (CN59_RS14315 or CN59_RS08360 or CN59_RS10170 or CN59_RS13895 or CN59_RS04840)
   MetaNetX MNXR29611

64. H2O Transport via Diffusion
   Water [extracellular space] <-> Water [cytosol]
   MetaNetX MNXR98641

65. Heme transport via ABC system, EC 3.6.3.41
   ATP [cytosol] + Water [cytosol] + Protoheme [extracellular space] -> ADP [cytosol] + proton [cytosol] + Protoheme [cytosol] + hydrogenphosphate [cytosol]
   MetaNetX MNXR76153

66. Mercury (Hg+2) ABC transporter
   ATP [cytosol] + Water [cytosol] + Hg2+ [cytosol] -> ADP [cytosol] + proton [cytosol] + Hg2+ [extracellular space] + hydrogenphosphate [cytosol]
   Genes: CN59_RS12015 or CN59_RS13310
   MetaNetX MNXR2956

67. L-histidine reversible transport via proton symport
   proton [extracellular space] + L-histidine [extracellular space] <-> proton [cytosol] + L-histidine [cytosol]
   MetaNetX MNXR2972

68. Hydroxymethylpyrimidine transport via ABC
   4-Amino-5-hydroxymethyl-2-methylpyrimidine [extracellular space] + ATP [cytosol] + Water [cytosol] -> 4-Amino-5-hydroxymethyl-2-methylpyrimidine [cytosol] + ADP [cytosol] + proton [cytosol] + hydrogenphosphate [cytosol]
   Genes: 1105118.3.2065_26.peg or 1105118.3.2066_29.peg or 1105118.3.2067_28.peg

69. L-isoleucine transport via ABC system
   ATP [cytosol] + Water [cytosol] + L-isoleucine [extracellular space] -> ADP [cytosol] + proton [cytosol] + L-isoleucine [cytosol] + hydrogenphosphate [cytosol]
   Genes: 1105118.3.2094_22.peg or 1105118.3.2096_23.peg or 1105118.3.2097_26.peg or 1105118.3.2098_25.peg or 1105118.3.2099_24.peg
   MetaNetX MNXR3094

70. Transport of L-Isoleucine  via Diffusion
   L-isoleucine [extracellular space] <-> L-isoleucine [cytosol]
   Genes: 1105118.3.140_29.peg
   MetaNetX MNXR100824

71. L isoleucine transport in via proton symport
   proton [extracellular space] + L-isoleucine [extracellular space] -> proton [cytosol] + L-isoleucine [cytosol]
   Genes: CN59_RS12850

72. Transport of L-Isoleucine  via Sodium Symport
   L-isoleucine [extracellular space] + Sodium [extracellular space] -> L-isoleucine [cytosol] + Sodium [cytosol]
   Genes: 1105118.3.1977_27.peg
   MetaNetX MNXR100823

73. Inulin import through ABC transport system
   ATP [cytosol] + Water [cytosol] + Chicory inulin [extracellular space] -> ADP [cytosol] + proton [cytosol] + Chicory inulin [cytosol] + hydrogenphosphate [cytosol]

74. Lactose transport via PEP:Pyr PTS, EC 2.8.3.1
   Lactose [extracellular space] + Phosphoenolpyruvate [cytosol] -> Lactose 6-phosphate [cytosol] + Pyruvate [cytosol]
   Genes: (CN59_RS12200 or CN59_RS05945) or CN59_RS05950 or (CN59_RS12200 or CN59_RS05945)
   MetaNetX MNXR3198

75. L-leucine transport via ABC system
   ATP [cytosol] + Water [cytosol] + L-leucine [extracellular space] -> ADP [cytosol] + proton [cytosol] + L-leucine [cytosol] + hydrogenphosphate [cytosol]
   Genes: 1105118.3.2094_22.peg or 1105118.3.2096_23.peg or 1105118.3.2097_26.peg or 1105118.3.2098_25.peg or 1105118.3.2099_24.peg
   MetaNetX MNXR3222

76. L-leucine reversible transport via proton symport
   proton [extracellular space] + L-leucine [extracellular space] <-> proton [cytosol] + L-leucine [cytosol]
   Genes: CN59_RS12850
   MetaNetX MNXR3223

77. Transport of L-Leucine via Sodium Symport
   L-leucine [extracellular space] + Sodium [extracellular space] -> L-leucine [cytosol] + Sodium [cytosol]
   Genes: 1105118.3.1977_27.peg
   MetaNetX MNXR101056

78. L-Lactate Reversible Transport via Proton Symport
   proton [extracellular space] + L-lactate [extracellular space] <-> proton [cytosol] + L-lactate [cytosol]
   MetaNetX MNXR101277

79. maltohexaose transport via ABC system
   ATP [cytosol] + Water [cytosol] + Maltohexaose [extracellular space] -> ADP [cytosol] + proton [cytosol] + Maltohexaose [cytosol] + hydrogenphosphate [cytosol]
   Genes: CN59_RS11970 or CN59_RS11965 or CN59_RS11975
   MetaNetX MNXR55687

80. Maltotriose transport via ABC system, EC 3.6.3
   ATP [cytosol] + Water [cytosol] + maltotriose [extracellular space] -> ADP [cytosol] + proton [cytosol] + maltotriose [cytosol] + hydrogenphosphate [cytosol]
   Genes: CN59_RS11965 and CN59_RS11970 and CN59_RS11975 and unknown gene
   MetaNetX MNXR55689

81. maltose transport via ABC system, EC 3.6.3.19
   ATP [cytosol] + Water [cytosol] + Maltose [extracellular space] -> ADP [cytosol] + proton [cytosol] + Maltose [cytosol] + hydrogenphosphate [cytosol]
   Genes: (CN59_RS10200 and (CN59_RS10195 or CN59_RS03585) and (CN59_RS11705 or CN59_RS10190 or CN59_RS09635)) or CN59_RS08620 or (CN59_RS11965 and CN59_RS11970 and CN59_RS11975)
   MetaNetX MNXR3403

82. maltose transport via PEP:Pyr PTS
   Maltose [extracellular space] + Phosphoenolpyruvate [cytosol] -> Maltose 6-phosphate [cytosol] + Pyruvate [cytosol]
   Genes: unknown gene and CN59_RS13450 and CN59_RS05895 and CN59_RS13450
   MetaNetX MNXR3404

83. mannotriose transport via ABC transporter
   ATP [cytosol] + Water [cytosol] + mannotriose (beta-1,4) [extracellular space] -> ADP [cytosol] + proton [cytosol] + mannotriose (beta-1,4) [cytosol] + hydrogenphosphate [cytosol]

84. D-mannose transport via PEP:Pyr PTS
   D-Mannose [extracellular space] + Phosphoenolpyruvate [cytosol] -> D-Mannose 6-phosphate [cytosol] + Pyruvate [cytosol]
   Genes: CN59_RS04525 or (CN59_RS04535 and unknown gene and CN59_RS05895 and CN59_RS04535 and CN59_RS04530)
   MetaNetX MNXR3429

85. L-methionyl-L-alanine transport via ABC system
   ATP [cytosol] + Water [cytosol] + L-methionyl-L-alanine [extracellular space] -> ADP [cytosol] + proton [cytosol] + L-methionyl-L-alanine [cytosol] + hydrogenphosphate [cytosol]
   Genes: CN59_RS10150 or CN59_RS10160 or CN59_RS10155 or (CN59_RS13895 or CN59_RS04840 or CN59_RS14315 or CN59_RS10170 or CN59_RS08360)
   MetaNetX MNXR79907

86. D-methionine transport via ABC system
   ATP [cytosol] + Water [cytosol] + D-Methionine [extracellular space] -> ADP [cytosol] + proton [cytosol] + D-Methionine [cytosol] + hydrogenphosphate [cytosol]
   Genes: unknown gene and CN59_RS03950 and CN59_RS03935
   MetaNetX MNXR3489

87. L-methionine S-oxide transport via ABC system
   ATP [cytosol] + Water [cytosol] + L-Methionine Sulfoxide [extracellular space] -> ADP [cytosol] + proton [cytosol] + L-Methionine Sulfoxide [cytosol] + hydrogenphosphate [cytosol]
   Genes: CN59_RS03950 and unknown gene and CN59_RS03935
   MetaNetX MNXR3496

88. L-methionine R-oxide transport via ABC system
   ATP [cytosol] + Water [cytosol] + L-methionine-R-sulfoxide [extracellular space] -> ADP [cytosol] + proton [cytosol] + L-methionine-R-sulfoxide [cytosol] + hydrogenphosphate [cytosol]
   Genes: CN59_RS03935 and unknown gene and CN59_RS03950
   MetaNetX MNXR27805

89. L-methionine transport via ABC system
   ATP [cytosol] + Water [cytosol] + L-methionine [extracellular space] -> ADP [cytosol] + proton [cytosol] + L-methionine [cytosol] + hydrogenphosphate [cytosol]
   Genes: 1105118.3.144_25.peg or 1105118.3.146_23.peg or 1105118.3.147_24.peg or 1105118.3.1832_26.peg or 1105118.3.1834_27.peg or 1105118.3.1835_28.peg or 1105118.3.2036_23.peg or 1105118.3.827_23.peg or 1105118.3.828_23.peg
   MetaNetX MNXR3503

90. Menaquinone secretion (menaquinone 7)
   Menaquinone 7 [extracellular space] -> Menaquinone 7 [cytosol]
   MetaNetX MNXR80882

91. mannitol transport via PEP:Pyr PTS
   D-Mannitol [extracellular space] + Phosphoenolpyruvate [cytosol] -> D-Mannitol 1-phosphate [cytosol] + Pyruvate [cytosol]
   Genes: CN59_RS04990 and CN59_RS04980 and CN59_RS04980 and unknown gene and CN59_RS05895
   MetaNetX MNXR38088

92. manganese transport via ABC system, EC 3.6.3.35
   ATP [cytosol] + Water [cytosol] + Mn2+ [extracellular space] -> ADP [cytosol] + proton [cytosol] + Mn2+ [cytosol] + hydrogenphosphate [cytosol]
   Genes: CN59_RS08915 and unknown gene and CN59_RS08910 and CN59_RS08920
   MetaNetX MNXR19986

93. Nicotinic acid transport in via ABC transporter
   ATP [cytosol] + Water [cytosol] + Nicotinate [extracellular space] -> ADP [cytosol] + proton [cytosol] + Nicotinate [cytosol] + hydrogenphosphate [cytosol]
   Genes: 1105118.3.622.peg

94. Sodium Proton Antiporter (H:Na Is 1:1)
   proton [extracellular space] + Sodium [cytosol] <-> proton [cytosol] + Sodium [extracellular space]
   Genes: CN59_RS12965 or (unknown gene and CN59_RS12965)
   MetaNetX MNXR101803

95. Nicotinamide transport by proton symport reversible
   proton [cytosol] + Nicotinamide [cytosol] <-> proton [extracellular space] + Nicotinamide [extracellular space]
   MetaNetX MNXR29121

96. Transport of Ammonium ion, EC 3.2.1.18
   Ammonium [extracellular space] <-> Ammonium [cytosol]
   MetaNetX MNXR82602

97. NMN permease
   NMN [extracellular space] -> NMN [cytosol]
   Genes: 1105118.3.1417_8.peg
   MetaNetX MNXR3830

98. O2 transport in via diffusion
   O2 [extracellular space] -> O2 [cytosol]

99. Lead (Pb+2) ABC transporter
   ATP [cytosol] + Water [cytosol] + Lead [cytosol] -> ADP [cytosol] + proton [cytosol] + Lead [extracellular space] + hydrogenphosphate [cytosol]
   Genes: CN59_RS13310 or CN59_RS12015
   MetaNetX MNXR94339

100. phosphate transport via ABC system, EC 3.6.3.27
   ATP [cytosol] + Water [cytosol] + hydrogenphosphate [extracellular space] -> ADP [cytosol] + proton [cytosol] + 2 hydrogenphosphate [cytosol]
   Genes: (CN59_RS12095 or CN59_RS07725) and (CN59_RS07715 or CN59_RS12085) and (CN59_RS07705 or CN59_RS12080 or CN59_RS07710) and (CN59_RS12090 or CN59_RS07720)
   MetaNetX MNXR4293

101. PIt7ir
   3 Sodium [extracellular space] + hydrogenphosphate [extracellular space] -> 3 Sodium [cytosol] + hydrogenphosphate [cytosol]
   Genes: CN59_RS12275

102. Pantothenate transport via ECF transporter
   ATP [cytosol] + Water [cytosol] + (R)-Pantothenate [extracellular space] -> ADP [cytosol] + proton [cytosol] + hydrogenphosphate [cytosol] + (R)-Pantothenate [cytosol]

103. Pantothenate reversible transport via proton symport
   proton [extracellular space] + (R)-Pantothenate [extracellular space] <-> proton [cytosol] + (R)-Pantothenate [cytosol]
   MetaNetX MNXR4363

104. L-proline transport via ABC system
   ATP [cytosol] + Water [cytosol] + L-proline [extracellular space] -> ADP [cytosol] + proton [cytosol] + hydrogenphosphate [cytosol] + L-proline [cytosol]
   Genes: CN59_RS09950 or CN59_RS09945
   MetaNetX MNXR4453

105. Putrescine-ABC transport, EC 3.6.3.31
   ATP [cytosol] + Water [cytosol] + Putrescine [extracellular space] -> ADP [cytosol] + proton [cytosol] + hydrogenphosphate [cytosol] + Putrescine [cytosol]
   Genes: unknown genes and CN59_RS07660 and CN59_RS07670 and CN59_RS07655 and unknown gene and CN59_RS07665
   MetaNetX MNXR29076

106. Pyridoxine transport via ECF transporter
   ATP [cytosol] + Water [cytosol] + Pyridoxine [extracellular space] -> ADP [cytosol] + proton [cytosol] + hydrogenphosphate [cytosol] + Pyridoxine [cytosol]

107. Ubiquinone-8 uptake via ABC transporter
   ATP [cytosol] + Water [cytosol] + Ubiquinone-8 [extracellular space] -> ADP [cytosol] + proton [cytosol] + hydrogenphosphate [cytosol] + Ubiquinone-8 [cytosol]

108. raffinose transport via ABC system (import)
   ATP [cytosol] + Water [cytosol] + Raffinose [extracellular space] -> ADP [cytosol] + proton [cytosol] + hydrogenphosphate [cytosol] + Raffinose [cytosol]

109. riboflavin transport in via proton symport reversible
   proton [extracellular space] + Riboflavin [extracellular space] <-> proton [cytosol] + Riboflavin [cytosol]
   Genes: CN59_RS12245
   MetaNetX MNXR4624

110. salicin transport via PEP:Pyr PTS
   Phosphoenolpyruvate [cytosol] + Salicin [extracellular space] -> Pyruvate [cytosol] + Salicin 6-phosphate [cytosol]
   Genes: CN59_RS12635 and CN59_RS12635 and CN59_RS12635 and CN59_RS05895 and unknown gene
   MetaNetX MNXR55898

111. D sorbitol transport via PEPPyr PTS
   Phosphoenolpyruvate [cytosol] + D-glucitol [extracellular space] -> Pyruvate [cytosol] + D-Sorbitol 6-phosphate [cytosol]
   Genes: unknown genes and CN59_RS05895 and unknown genes
   MetaNetX MNXR4785

112. sulfate transport in via proton symport
   proton [extracellular space] + sulfate [extracellular space] <-> proton [cytosol] + sulfate [cytosol]
   MetaNetX MNXR4870

113. spermidine transport via ABC system, EC 3.6.3.31
   ATP [cytosol] + Water [cytosol] + Spermidine [extracellular space] -> ADP [cytosol] + proton [cytosol] + hydrogenphosphate [cytosol] + Spermidine [cytosol]
   Genes: CN59_RS07655 and unknown gene and CN59_RS07665 and CN59_RS07670 and unknown gene and CN59_RS07660 and unknown gene
   MetaNetX MNXR29075

114. stachyose transport via ABC system (import)
   ATP [cytosol] + Water [cytosol] + Stachyose [extracellular space] -> ADP [cytosol] + proton [cytosol] + hydrogenphosphate [cytosol] + Stachyose [cytosol]

115. Succinate transport via diffusion
   Succinate [cytosol] <-> Succinate [extracellular space]

116. sucrose transport via PEP:Pyr PTS, EC 2.7.1.69
   Phosphoenolpyruvate [cytosol] + Sucrose [extracellular space] -> Pyruvate [cytosol] + Sucrose 6-phosphate [cytosol]
   Genes: CN59_RS09275 and unknown gene and CN59_RS05895 and CN59_RS09275
   MetaNetX MNXR4963

117. thiamine transport via ABC system
   ATP [cytosol] + Water [cytosol] + Thiamin [extracellular space] -> ADP [cytosol] + proton [cytosol] + hydrogenphosphate [cytosol] + Thiamin [cytosol]
   Genes: 1105118.3.1684_44.peg or 1105118.3.1685_43.peg or 1105118.3.1686_25.peg
   MetaNetX MNXR5051

118. L-threonine reversible transport via proton symport
   proton [extracellular space] + L-threonine [extracellular space] <-> proton [cytosol] + L-threonine [cytosol]
   MetaNetX MNXR5067

119. Trimethylamine N-oxide transport via proton symport, reversible
   proton [extracellular space] + Trimethylamine N-oxide [extracellular space] <-> proton [cytosol] + Trimethylamine N-oxide [cytosol]

120. Trimethylamine transport via proton symport, reversible
   proton [extracellular space] + trimethylamine [extracellular space] <-> proton [cytosol] + trimethylamine [cytosol]

121. trehalose transport via PEP:Pyr PTS, EC 2.7.1.69
   Phosphoenolpyruvate [cytosol] + Trehalose [extracellular space] -> Pyruvate [cytosol] + alpha,alpha-Trehalose 6-phosphate [cytosol]
   Genes: CN59_RS10055 and CN59_RS05895 and unknown gene and CN59_RS10055
   MetaNetX MNXR5126

122. uracil transport in via proton symport
   proton [extracellular space] + uracil [extracellular space] -> proton [cytosol] + uracil [cytosol]
   Genes: CN59_RS07385

123. L-valine transport via ABC system
   ATP [cytosol] + Water [cytosol] + L-valine [extracellular space] -> ADP [cytosol] + proton [cytosol] + hydrogenphosphate [cytosol] + L-valine [cytosol]
   Genes: 1105118.3.2094_22.peg or 1105118.3.2096_23.peg or 1105118.3.2097_26.peg or 1105118.3.2098_25.peg or 1105118.3.2099_24.peg
   MetaNetX MNXR5322

124. L-Valine Transport via Diffusion (Extracellular to Cytosol)
   L-valine [extracellular space] <-> L-valine [cytosol]
   Genes: 1105118.3.140_29.peg
   MetaNetX MNXR105190

125. L valine transport in via proton symport
   proton [extracellular space] + L-valine [extracellular space] -> proton [cytosol] + L-valine [cytosol]
   Genes: CN59_RS12850

126. L-Valine Transport in via Sodium Symport
   Sodium [extracellular space] + L-valine [extracellular space] -> Sodium [cytosol] + L-valine [cytosol]
   Genes: 1105118.3.1977_27.peg
   MetaNetX MNXR105189

127. xanthine transport in via proton symport
   proton [extracellular space] + Xanthine [extracellular space] -> proton [cytosol] + Xanthine [cytosol]
   Genes: 1105118.3.1406.peg

128. D-xylose transport via ABC system
   ATP [cytosol] + Water [cytosol] + aldehydo-D-xylose [extracellular space] -> ADP [cytosol] + proton [cytosol] + hydrogenphosphate [cytosol] + aldehydo-D-xylose [cytosol]
   MetaNetX MNXR79874

129. Free Diffusion
   formaldehyde [extracellular space] <-> formaldehyde [cytosol]
   MetaNetX MNXR99238

130. Major Facilitator(MFS) TCDB:2.A.1.14.6
   Chloride [extracellular space] <-> Chloride [cytosol]
   MetaNetX MNXR1218

131. 7-Aminoclonazepam transport, reversible, hypothetical reaction
   7-Aminoclonazepam [extracellular space] <-> 7-Aminoclonazepam [cytosol]

132. 7-Amino Nitrozepam transport, reversible, hypothetical reaction
   7-Amino Nitrozepam [extracellular space] <-> 7-Amino Nitrozepam [cytosol]

133. Chloramphenicol transport, reversible, hypothetical reaction
   Chloramphenicol [extracellular space] <-> Chloramphenicol [cytosol]

134. Clonazepam transport, reversible, hypothetical reaction
   Clonazepam [extracellular space] <-> Clonazepam [cytosol]

135. Nitrosochloramphenicol transport, reversible, hypothetical reaction
   Nitrosochloramphenicol [extracellular space] <-> Nitrosochloramphenicol [cytosol]

136. Nitrazepam transport, reversible, hypothetical reaction
   Nitrazepam, Benzalin, Neozepam [extracellular space] <-> Nitrazepam, Benzalin, Neozepam [cytosol]

137. Copper transport via ABC system, EC 3.6.3.4
   ATP [cytosol] + Cu2+ [extracellular space] + Water [cytosol] -> ADP [cytosol] + Cu2+ [cytosol] + proton [cytosol] + hydrogenphosphate [cytosol]
   Genes: CN59_RS12015 or CN59_RS13310
   MetaNetX MNXR19990

138. Copper export via ATPase, EC 3.6.3, 3.6.3.4
   ATP [cytosol] + Cu2+ [cytosol] + Water [cytosol] -> ADP [cytosol] + Cu2+ [extracellular space] + proton [cytosol] + hydrogenphosphate [cytosol]
   Genes: CN59_RS13310 or CN59_RS12015
   MetaNetX MNXR19990

139. Folate Transport by ABCa11
   ATP [cytosol] + Folate [cytosol] + Water [cytosol] -> ADP [cytosol] + Folate [extracellular space] + proton [cytosol] + hydrogenphosphate [cytosol]
   Genes: 1105118.3.1664_27.peg

140. Folate Transport via Proton Symport
   Folate [extracellular space] + proton [extracellular space] <-> Folate [cytosol] + proton [cytosol]
   MetaNetX MNXR99612

141. magnesium transport via ABC system, EC 3.6.3.2
   ATP [cytosol] + Water [cytosol] + magnesium [extracellular space] -> ADP [cytosol] + proton [cytosol] + magnesium [cytosol] + hydrogenphosphate [cytosol]
   MetaNetX MNXR3513

142. magnesium transport in/out via permease (no H+)
   magnesium [cytosol] <-> magnesium [extracellular space]
   Genes: CN59_RS04070 or CN59_RS09420
   MetaNetX MNXR3516